Pathogenic Escherichia coli infection - Candidatus Moranella endobia PCVAL
KEGG pathway meo05130
Organism: Candidatus Moranella endobia PCVAL (Prokaryotes > Bacteria > Enterobacteria > Moranella)
The steps and any description are KEGG's general ones. This genome's genes are matched to them by orthology.
Only part of this genome's gene assignments is listed here.
Class: Human Diseases > Infectious disease: bacterial

Enteropathogenic E. coli (EPEC) and enterohemorrhagic E. coli (EHEC) are closely related pathogenic strains of Escherichia coli. The hallmark of EPEC/EHEC infections is induction of attaching and effacing (A/E) lesions that damage intestinal epithelial cells. The capacity to form A/E lesions is encoded mainly by the locus of enterocyte effacement (LEE) pathogenicity island. Tir, Map, EspF, EspG are known LEE-encoded effector proteins secreted via the type III secretion system, which is also LEE-encoded, into the host cell. EPEC and EHEC Tir's link the extracellular bacterium to the cell cytoskeleton. Map and EspF are involved in mitochondrion membrane permeabilization. EspG interacts with tubulins and stimulates microtubule destabilization. LEE-encoded adhesin or intimin (Eae) is exported via the general secretory pathway to the periplasm, where it is inserted into the outer membrane. In addition to Tir, two potential host cell-carried intimin receptors, beta1 integrin (ITGB1) and nucleolin (NCL), have so far been identified. The distinguishing feature of EHEC is the elaboration of Shiga-like toxin (Stx). Stx cleaves ribosomal RNA, thereby disrupting protein synthesis and killing the intoxicated epithelial or endothelial cells.

[Genes]
* gapA (MPC_356): glyceraldehyde 3-phosphate dehydrogenase (phosphorylating) [K00134; EC 1.2.1.12]
